One subsystem of 1322.0 (lanl/friendlyNets), a genome-scale metabolic model of Blautia hansenii: 7 reactions and 6 genes.
The model file names no subsystems; reactions are grouped by the subsystem or pathway that their identifiers have in BiGG, VMH, KEGG or MetaCyc, so a group may be only a fragment of its pathway.

reaction | equation | compartment | EC | gene rule | PMID
UDP-N-acetylmuramoyl-L-alanyl-D-glutamyl-L-lysine:alanyl-D-alanine | Ala-Ala + UDP-N-acetylmuramoyl-L-alanyl-gamma-D-glutamyl-L-lysine + ATP → ADP + Phosphate + H+ + UDPMurAc(oyl-L-Ala-D-gamma-Glu-L-Lys-D-Ala-D-Ala) | cytosol | 6.3.2.10 | WP_004221540.1 | -
UDPMurAc(oyl-L-Ala-D-gamma-Glu-L-Lys-D-Ala-D-Ala):undecaprenyl-phosphate phospho-N-acetylmuramoyl-pentapeptide-transferase | Undecaprenylphosphate + UDPMurAc(oyl-L-Ala-D-gamma-Glu-L-Lys-D-Ala-D-Ala) ⇌ MurAc(oyl-L-Ala-D-gamma-Glu-L-Lys-D-Ala-D-Ala)-diphospho- undecaprenol + UMP | cytosol | 2.7.8.13 | WP_004222910.1 | -
UDP-N-acetylmuramoyl-L-alanyl-gamma-D-glutamyl-meso-2,6-diaminopimeloyl-D-alanyl-D-alanine:undecaprenyl-phosphate phospho-N-acetylmuramoyl-pentapeptide-transferase | UDP-N-acetylmuramoyl-L-alanyl-D-glutamyl-6-carboxy-L-lysyl-D-alanyl- D-alanine + Undecaprenylphosphate ⇌ UMP + Undecaprenyl-diphospho-N-acetylmuramoyl-L-alanyl-D-glutamyl-meso-2-6-diaminopimeloyl-D-alanyl-D-alanine | cytosol | 2.7.8.13 | WP_004222910.1 | -
UDP-N-acetyl-D-glucosamine:undecaprenyl-diphospho-N-acetylmuramoyl-L-alanyl-gamma-D-glutamyl-meso-2,6-diaminopimeloyl-D-alanyl-D-alanine 4-beta-N-acetylglucosaminlytransferase | UDP-N-acetylglucosamine + Undecaprenyl-diphospho-N-acetylmuramoyl-L-alanyl-D-glutamyl-meso-2-6-diaminopimeloyl-D-alanyl-D-alanine ⇌ UDP + Undecaprenyl-diphospho-N-acetylmuramoyl--N-acetylglucosamine-L-ala-D-glu-meso-2-6-diaminopimeloyl-D-ala-D-ala | cytosol | 2.4.1.227 | WP_022239118.1 | -
UDP-N-acetyl-D-glucosamine:N-acetyl-alpha-D-muramyl(oyl-L-Ala-gamma-D-Glu-L-Lys-D-Ala-D-Ala)-diphosphoundecaprenol 4-beta-N-acetylglucosaminlytransferase | UDP-N-acetylglucosamine + MurAc(oyl-L-Ala-D-gamma-Glu-L-Lys-D-Ala-D-Ala)-diphospho- undecaprenol ⇌ UDP + Undecaprenyl-diphospho-N-acetylmuramoyl-(N-acetylglucosamine)-L-alanyl-gamma-D-glutamyl-L-lysyl-D-alanyl-D-alanine | cytosol | 2.4.1.227 | WP_022239118.1 | -
Undecaprenyl-diphospho-N-acetylmuramoyl-(N-acetylglucosamine)-L-alanyl-gamma-D-glutamyl-L-lysyl-D-alanyl-D-alanine:ammonia ligase (ADP-forming) | Undecaprenyl-diphospho-N-acetylmuramoyl-(N-acetylglucosamine)-L-alanyl-gamma-D-glutamyl-L-lysyl-D-alanyl-D-alanine + ATP + NH3 → Undecaprenyl-diphospho-N-acetylmuramoyl-(N-acetylglucosamine)-L-alanyl-D-isoglutaminyl-L-lysyl-D-alanyl-D-alanine + ADP + Phosphate + H+ | cytosol | 6.3.5.- | WP_009246656.1 | -
Undecaprenyl-diphosphate phosphohydrolase | H2O + Bactoprenyl diphosphate → Phosphate + 2 H+ + Undecaprenylphosphate | cytosol | 3.6.1.27 | WP_004221735.1 or WP_003023245.1 | -

Genes: WP_022239118.1, WP_004222910.1, WP_009246656.1, WP_004221540.1, WP_004221735.1, WP_003023245.1

Subsystem: Peptidoglycan biosynthesis